A KEGG organism pathway
Organism: Streptococcus mutans LJ23 (serotype k) (Prokaryotes > Bacteria > Bacilli > Streptococcus)
Projected from a reference pathway through KEGG orthologs, so not all of it need apply to this organism.

Reaction sequence 1:
1. GTP => Formamidopyrimidine nucleoside triphosphate. GTP + H2O <=> Formamidopyrimidine nucleoside triphosphate (R00428, EC 3.5.4.16). Catalysed by GTP cyclohydrolase IA: folE (SMULJ23_1061).
2. Formamidopyrimidine nucleoside triphosphate => 2,5-Diaminopyrimidine nucleoside triphosphate. Formamidopyrimidine nucleoside triphosphate + H2O <=> 2,5-Diaminopyrimidine nucleoside triphosphate + Formate (R05046, EC 3.5.4.16). Catalysed by GTP cyclohydrolase IA: folE.
3. 2,5-Diaminopyrimidine nucleoside triphosphate <=> 2,5-Diamino-6-(5'-triphosphoryl-3',4'-trihydroxy-2'-oxopentyl)-amino-4-oxopyrimidine (R05048, EC 3.5.4.16). Catalysed by GTP cyclohydrolase IA: folE.
4. 2,5-Diamino-6-(5'-triphosphoryl-3',4'-trihydroxy-2'-oxopentyl)-amino-4-oxopyrimidine => 7,8-Dihydroneopterin 3'-triphosphate. 7,8-Dihydroneopterin 3'-triphosphate + H2O <=> 2,5-Diamino-6-(5'-triphosphoryl-3',4'-trihydroxy-2'-oxopentyl)-amino-4-oxopyrimidine (R04639, EC 3.5.4.16). Catalysed by GTP cyclohydrolase IA: folE.
5. 7,8-Dihydroneopterin 3'-triphosphate => 6-Carboxy-5,6,7,8-tetrahydropterin. 7,8-Dihydroneopterin 3'-triphosphate + H2O <=> 6-Carboxy-5,6,7,8-tetrahydropterin + Acetaldehyde + Triphosphate (R09959, EC 4.1.2.50). Catalysed by 6-pyruvoyltetrahydropterin/6-carboxytetrahydropterin synthase: ptpS (SMULJ23_1105).
6. 6-Carboxy-5,6,7,8-tetrahydropterin => 7-Carboxy-7-carbaguanine. 6-Carboxy-5,6,7,8-tetrahydropterin <=> 7-Carboxy-7-carbaguanine + Ammonia (R10002, EC 4.3.99.3). Catalysed by 7-carboxy-7-deazaguanine synthase: SMULJ23_1106.
7. 7-Carboxy-7-carbaguanine => 7-Cyano-7-carbaguanine. 2 ATP + Ammonia + 7-Carboxy-7-carbaguanine <=> 2 AMP + 2 Diphosphate + 7-Cyano-7-carbaguanine (R09978, EC 6.3.4.20). Catalysed by 7-cyano-7-deazaguanine synthase: queC (SMULJ23_1104).
8. 7-Cyano-7-carbaguanine => 7-Aminomethyl-7-carbaguanine. 7-Aminomethyl-7-carbaguanine + 2 NADP+ <=> 7-Cyano-7-carbaguanine + 2 NADPH + 2 H+ (R07605, EC 1.7.1.13). Catalysed by 7-cyano-7-deazaguanine reductase: SMULJ23_1107.

Reaction sequence 2 (genes listed for only part of it):
1. GTP => Formamidopyrimidine nucleoside triphosphate. Reaction R00428 (folE), as in step 1 of reaction sequence 1.
2. Formamidopyrimidine nucleoside triphosphate => 2,5-Diaminopyrimidine nucleoside triphosphate. Reaction R05046 (folE), as in step 2 of reaction sequence 1.
3. 2,5-Diaminopyrimidine nucleoside triphosphate => 2,5-Diamino-6-(5'-triphosphoryl-3',4'-trihydroxy-2'-oxopentyl)-amino-4-oxopyrimidine. Reaction R05048 (folE), as in step 3 of reaction sequence 1.
4. 2,5-Diamino-6-(5'-triphosphoryl-3',4'-trihydroxy-2'-oxopentyl)-amino-4-oxopyrimidine => 7,8-Dihydroneopterin 3'-triphosphate. Reaction R04639 (folE), as in step 4 of reaction sequence 1.
5. 7,8-Dihydroneopterin 3'-triphosphate => Dihydroneopterin phosphate. Reaction R04638. No gene is listed for this step.
6. Dihydroneopterin phosphate => 7,8-Dihydroneopterin. Reaction R04621. No gene is listed for this step.
7. 7,8-Dihydroneopterin => 6-(Hydroxymethyl)-7,8-dihydropterin. 7,8-Dihydroneopterin <=> Glycolaldehyde + 6-(Hydroxymethyl)-7,8-dihydropterin (R03504, EC 4.1.2.25). Catalysed by 7,8-dihydroneopterin aldolase/epimerase/oxygenase: folA (SMULJ23_1059).
8. 6-(Hydroxymethyl)-7,8-dihydropterin => 6-Hydroxymethyl-7,8-dihydropterin diphosphate. ATP + 6-(Hydroxymethyl)-7,8-dihydropterin <=> AMP + 6-Hydroxymethyl-7,8-dihydropterin diphosphate (R03503, EC 2.7.6.3). Catalysed by 2-amino-4-hydroxy-6-hydroxymethyldihydropteridine diphosphokinase: folK (SMULJ23_1058).
9. From the product of step 7: 6-(Hydroxymethyl)-7,8-dihydropterin => Dihydropteroate. 6-(Hydroxymethyl)-7,8-dihydropterin + 4-Aminobenzoate <=> Dihydropteroate + H2O (R03066, EC 2.5.1.15). Catalysed by dihydropteroate synthase: folP (SMULJ23_1060).
10. From the product of step 8: 6-Hydroxymethyl-7,8-dihydropterin diphosphate => Dihydropteroate. 6-Hydroxymethyl-7,8-dihydropterin diphosphate + 4-Aminobenzoate <=> Diphosphate + Dihydropteroate (R03067, EC 2.5.1.15). Catalysed by dihydropteroate synthase: folP.
11. Dihydropteroate => Dihydrofolate. ATP + Dihydropteroate + L-Glutamate <=> ADP + Orthophosphate + Dihydrofolate (R02237, EC 6.3.2.12, 6.3.2.17). Catalysed by dihydrofolate synthase / folylpolyglutamate synthase: fol (SMULJ23_1172), folC (SMULJ23_1062).
12. Dihydrofolate <=> Tetrahydrofolate. Tetrahydrofolate + NAD+ <=> Dihydrofolate + NADH + H+ (R00936, EC 1.5.1.3). Catalysed by dihydrofolate reductase: dfrA (SMULJ23_1079). Alternatively: Tetrahydrofolate + NADP+ <=> Dihydrofolate + NADPH + H+ (R00939, EC 1.5.1.3). Catalysed by dihydrofolate reductase: dfrA.

Further reactions:
- 7,8-Dihydroneopterin 3'-triphosphate => 6-Pyruvoyltetrahydropterin. 7,8-Dihydroneopterin 3'-triphosphate <=> 6-Pyruvoyltetrahydropterin + Triphosphate (R04286, EC 4.2.3.12). Catalysed by 6-pyruvoyltetrahydropterin/6-carboxytetrahydropterin synthase: ptpS.
- 7,8-Dihydroneopterin => 7,8-Dihydroxanthopterin. 7,8-Dihydroneopterin + Oxygen <=> 7,8-Dihydroxanthopterin + Formate + Glycolaldehyde (R11037, EC 1.13.11.81). Catalysed by 7,8-dihydroneopterin aldolase/epimerase/oxygenase: folA.
- 7,8-Dihydroneopterin <=> 7,8-Dihydromonapterin (R11073, EC 5.1.99.8). Catalysed by 7,8-dihydroneopterin aldolase/epimerase/oxygenase: folA.
- Dihydrofolate <=> Folate. Dihydrofolate + NAD+ <=> Folate + NADH + H+ (R02235, EC 1.5.1.3). Catalysed by dihydrofolate reductase: dfrA.
- Folate => Tetrahydrofolate. Tetrahydrofolate + 2 NAD+ <=> Folate + 2 NADH + 2 H+ (R00937, EC 1.5.1.3). Catalysed by dihydrofolate reductase: dfrA.
- Tetrahydrofolate <=> THF-L-glutamate. ATP + Tetrahydrofolate + L-Glutamate <=> ADP + Orthophosphate + THF-L-glutamate (R00942, EC 6.3.2.17). Catalysed by dihydrofolate synthase / folylpolyglutamate synthase: fol, folC.
- Folate => Tetrahydrofolate. Tetrahydrofolate + 2 NADP+ <=> Folate + 2 NADPH + 2 H+ (R00940, EC 1.5.1.3). Catalysed by dihydrofolate reductase: dfrA.
- Dihydrofolate <=> Folate. Dihydrofolate + NADP+ <=> Folate + NADPH + H+ (R02236, EC 1.5.1.3). Catalysed by dihydrofolate reductase: dfrA.
- 7,8-Dihydrobiopterin => Tetrahydrobiopterin. Tetrahydrobiopterin + NADP+ <=> 7,8-Dihydrobiopterin + NADPH + H+ (R11765, EC 1.5.1.3). Catalysed by dihydrofolate reductase: dfrA.
- THF-polyglutamate <=> THF-polyglutamate. ATP + THF-polyglutamate(n) + L-Glutamate <=> ADP + Orthophosphate + THF-polyglutamate(n+1) (R04241, EC 6.3.2.17). Catalysed by dihydrofolate synthase / folylpolyglutamate synthase: fol, folC.

This pathway is Folate biosynthesis - Streptococcus mutans LJ23 (serotype k).
KEGG pathway smj00790
Class: Metabolism > Metabolism of cofactors and vitamins

Modules complete in this genome:
- PreQ1 biosynthesis, GTP => 7-Aminomethyl-7-deazaguanine (M00988)
